A KEGG organism pathway
Organism: Phosphitispora sp. TUW77 (Prokaryotes > Bacteria > Clostridia > Phosphitispora)
Genes are placed on KEGG's reference pathway by orthology. The organism may not use every step.
Only part of this genome's gene assignments is listed here.

Reaction sequence 1 (genes listed for only part of it)
(1) Glycerone phosphate <=> D-Glyceraldehyde 3-phosphate. D-Glyceraldehyde 3-phosphate <=> Glycerone phosphate (R01015, EC 5.3.1.1). Catalysed by triosephosphate isomerase (TIM): tpiA (ABFY19_12385).
(2) D-Glyceraldehyde 3-phosphate <=> 3-Phospho-D-glyceroyl phosphate. D-Glyceraldehyde 3-phosphate + Orthophosphate + NAD+ <=> 3-Phospho-D-glyceroyl phosphate + NADH + H+ (R01061, EC 1.2.1.12). Catalysed by glyceraldehyde 3-phosphate dehydrogenase (phosphorylating): gap (ABFY19_12395).
(3) 3-Phospho-D-glyceroyl phosphate <=> 3-Phospho-D-glycerate. Reaction R01512.
(4) 3-Phospho-D-glycerate <=> 2-Phospho-D-glycerate. 2-Phospho-D-glycerate <=> 3-Phospho-D-glycerate (R01518, EC 5.4.2.12). Catalysed by 2,3-bisphosphoglycerate-independent phosphoglycerate mutase: gpmI (ABFY19_12380).
(5) 2-Phospho-D-glycerate <=> Phosphoenolpyruvate. 2-Phospho-D-glycerate <=> Phosphoenolpyruvate + H2O (R00658, EC 4.2.1.11). Catalysed by enolase 1/2/3: eno (ABFY19_12375).
(6) Phosphoenolpyruvate => Pyruvate. ATP + Pyruvate <=> ADP + Phosphoenolpyruvate (R00200, EC 2.7.1.40). Catalysed by pyruvate kinase: pyk (ABFY19_04570).

Reaction sequence 2
(1) 3-Phospho-D-glycerate => 3-Phosphonooxypyruvate. 3-Phospho-D-glycerate + NAD+ <=> 3-Phosphonooxypyruvate + NADH + H+ (R01513, EC 1.1.1.95). Catalysed by D-3-phosphoglycerate dehydrogenase / 2-oxoglutarate reductase: serA (ABFY19_00075).
(2) 3-Phosphonooxypyruvate => O-Phospho-L-serine. O-Phospho-L-serine + 2-Oxoglutarate <=> 3-Phosphonooxypyruvate + L-Glutamate (R04173, EC 2.6.1.52). Catalysed by phosphoserine aminotransferase: serC (ABFY19_00070).
(3) O-Phospho-L-serine => L-Serine. O-Phospho-L-serine + H2O <=> L-Serine + Orthophosphate (R00582, EC 3.1.3.3). Catalysed by phosphoserine phosphatase: cobC (ABFY19_06800).

Reaction sequence 3 (genes listed for only part of it)
(1) D-Fructose 6-phosphate + D-Glyceraldehyde 3-phosphate <=> D-Erythrose 4-phosphate + D-Xylulose 5-phosphate. Reaction R01067.
(2) D-Erythrose 4-phosphate + D-Fructose 6-phosphate <=> Sedoheptulose 7-phosphate + D-Glyceraldehyde 3-phosphate. Sedoheptulose 7-phosphate + D-Glyceraldehyde 3-phosphate <=> D-Erythrose 4-phosphate + D-Fructose 6-phosphate (R08575, EC 2.2.1.2). Catalysed by transaldolase: fsa (ABFY19_13335).
(3) Sedoheptulose 7-phosphate + D-Glyceraldehyde 3-phosphate <=> D-Ribose 5-phosphate + D-Xylulose 5-phosphate. Reaction R01641.
(4) D-Xylulose 5-phosphate <=> D-Ribulose 5-phosphate. D-Ribulose 5-phosphate <=> D-Xylulose 5-phosphate (R01529, EC 5.1.3.1). Catalysed by ribulose-phosphate 3-epimerase: rpe (ABFY19_09760).
(5) D-Ribulose 5-phosphate <=> D-Ribose 5-phosphate. D-Ribose 5-phosphate <=> D-Ribulose 5-phosphate (R01056, EC 5.3.1.6). Catalysed by ribose 5-phosphate isomerase B: rpiB (ABFY19_13260).

Reaction sequence 4 (genes listed for only part of it)
(1) Oxaloacetate + Acetyl-CoA <=> Citrate. Citrate + CoA <=> Acetyl-CoA + H2O + Oxaloacetate (R00351, EC 2.3.3.5). Catalysed by 2-methylcitrate synthase: ABFY19_11660.
(2) Citrate => Isocitrate. Reaction R01325 then R01900 or R01324.
(3) Isocitrate => 2-Oxoglutarate. Isocitrate + NADP+ <=> Oxalosuccinate + NADPH + H+ (R01899, EC 1.1.1.42). Catalysed by isocitrate dehydrogenase: icd (ABFY19_02700). Then: Oxalosuccinate <=> 2-Oxoglutarate + CO2 (R00268, EC 1.1.1.42). Catalysed by isocitrate dehydrogenase: icd. Alternatively: Isocitrate + NADP+ <=> 2-Oxoglutarate + CO2 + NADPH + H+ (R00267, EC 1.1.1.42). Catalysed by isocitrate dehydrogenase: icd.

Reaction sequence 5 (genes listed for only part of it)
(1) Methylamine => 2-(Methylthio)ethanesulfonate. Reaction R09998.
(2) New starting compound: Dimethylamine => 2-(Methylthio)ethanesulfonate. Dimethylamine + Coenzyme M <=> 2-(Methylthio)ethanesulfonate + Methylamine (R09999, EC 2.1.1.247, 2.1.1.249). Catalysed by dimethylamine corrinoid protein: ABFY19_02000.
(3) New starting compound: Trimethylamine => 2-(Methylthio)ethanesulfonate. Reaction R09124.
(4) 2-(Methylthio)ethanesulfonate + Coenzyme B => Methane + Coenzyme M 7-mercaptoheptanoylthreonine-phosphate heterodisulfide. Reaction R04541.
(5) Coenzyme M 7-mercaptoheptanoylthreonine-phosphate heterodisulfide => Coenzyme B. Coenzyme B + Coenzyme M + 2 Oxidized ferredoxin <=> Coenzyme M 7-mercaptoheptanoylthreonine-phosphate heterodisulfide + 2 Reduced ferredoxin + 2 H+ (R11931, EC 1.8.7.3). Catalysed by heterodisulfide reductase subunit A2: ABFY19_04740; heterodisulfide reductase subunit B2: ABFY19_04735, ABFY19_07430; heterodisulfide reductase subunit C2: ABFY19_04730. Alternatively: Coenzyme B + Coenzyme M + 2 Coenzyme F420 + 2 Reduced ferredoxin + 2 H+ <=> Coenzyme M 7-mercaptoheptanoylthreonine-phosphate heterodisulfide + 2 Reduced coenzyme F420 + 2 Oxidized ferredoxin (R11928, EC 1.8.98.4). Catalysed by heterodisulfide reductase subunit A2: ABFY19_04740; heterodisulfide reductase subunit B2: ABFY19_04735, ABFY19_07430; heterodisulfide reductase subunit C2: ABFY19_04730. Alternatively: Coenzyme B + Coenzyme M + 2 Reduced ferredoxin + 2 H+ <=> Coenzyme M 7-mercaptoheptanoylthreonine-phosphate heterodisulfide + 2 Oxidized ferredoxin + 2 Hydrogen (R11943, EC 1.8.98.5). Catalysed by heterodisulfide reductase subunit A2: ABFY19_04740; heterodisulfide reductase subunit B2: ABFY19_04735, ABFY19_07430; heterodisulfide reductase subunit C2: ABFY19_04730. Alternatively: Coenzyme B + Coenzyme M + 2 Reduced ferredoxin + 2 CO2 + 2 H+ <=> Coenzyme M 7-mercaptoheptanoylthreonine-phosphate heterodisulfide + 2 Oxidized ferredoxin + 2 Formate (R11944, EC 1.8.98.6). Catalysed by heterodisulfide reductase subunit A2: ABFY19_04740; heterodisulfide reductase subunit B2: ABFY19_04735, ABFY19_07430; heterodisulfide reductase subunit C2: ABFY19_04730.

Further reactions
Acetyl-CoA => Malonyl-CoA. ATP + Acetyl-CoA + HCO3- <=> ADP + Orthophosphate + Malonyl-CoA (R00742, EC 6.4.1.2). Catalysed by acetyl-CoA carboxylase, biotin carboxylase subunit: accC (ABFY19_06045); acetyl-CoA carboxylase carboxyl transferase subunit beta: accD (ABFY19_04555).
D-Fructose 1,6-bisphosphate => D-Fructose 6-phosphate. D-Fructose 1,6-bisphosphate + H2O <=> D-Fructose 6-phosphate + Orthophosphate (R00762, EC 3.1.3.11). Catalysed by fructose-1,6-bisphosphatase II: glpX (ABFY19_13330).
Pyruvate => Phosphoenolpyruvate. ATP + Pyruvate + Orthophosphate <=> AMP + Phosphoenolpyruvate + Diphosphate (R00206, EC 2.7.9.1). Catalysed by pyruvate, orthophosphate dikinase: ppdK (ABFY19_10835).
D-Fructose 6-phosphate => D-Fructose 1,6-bisphosphate. ATP + D-Fructose 6-phosphate <=> ADP + D-Fructose 1,6-bisphosphate (R00756, EC 2.7.1.11). Catalysed by 6-phosphofructokinase 1: pfkA (ABFY19_04565).
Glycine => L-Serine. 5,10-Methylenetetrahydrofolate + Glycine + H2O <=> Tetrahydrofolate + L-Serine (R00945, EC 2.1.2.1). Catalysed by glycine hydroxymethyltransferase: glyA (ABFY19_13255).
Acetyl phosphate <=> Acetyl-CoA. Acetyl-CoA + Orthophosphate <=> CoA + Acetyl phosphate (R00230, EC 2.3.1.8). Catalysed by phosphate acetyltransferase: pta (ABFY19_07830).
Acetate => Acetyl-CoA. ATP + Acetate + CoA <=> AMP + Diphosphate + Acetyl-CoA (R00235, EC 6.2.1.1). Catalysed by acetyl-CoA synthetase: acs (ABFY19_01450).
Acetyl-CoA => 5-Methyl-5,6,7,8-tetrahydromethanopterin. Acetyl-CoA + 5,6,7,8-Tetrahydromethanopterin <=> CoA + 5-Methyl-5,6,7,8-tetrahydromethanopterin + CO (R09096). Catalysed by acetyl-CoA decarbonylase/synthase, CODH/ACS complex subunit gamma: acsC (ABFY19_09000).
CO2 => Formate. Formate + NADP+ <=> CO2 + NADPH + H+ (R00134, EC 1.17.1.10). Catalysed by formate dehydrogenase (NADP+) alpha subunit: fdhF (ABFY19_07420).
5-Methyltetrahydrofolate + CO => Acetyl-CoA + Tetrahydrofolate. Tetrahydrofolate + Acetyl-CoA <=> 5-Methyltetrahydrofolate + CoA + CO (R10243, EC 2.3.1.169). Catalysed by acetyl-CoA decarbonylase/synthase, CODH/ACS complex subunit gamma: acsC; acetyl-CoA synthase: acsB (ABFY19_01575).
O-Acetyl-L-serine + Hydrogen sulfide => L-Cysteine. O-Acetyl-L-serine + Hydrogen sulfide <=> L-Cysteine + Acetate (R00897, EC 2.5.1.47). Catalysed by cysteine synthase: cysK (ABFY19_10595).
CO => Acetyl-CoA. Acetyl-CoA + Tetrahydrosarcinapterin <=> CoA + 5-Methyl-H4SPT + CO (R10219). Catalysed by acetyl-CoA decarbonylase/synthase, CODH/ACS complex subunit gamma: acsC.
Formate => CO2. Formate + NAD+ <=> H+ + CO2 + NADH (R00519, EC 1.17.1.9). Catalysed by formate dehydrogenase major subunit: fdnG (ABFY19_09650).

The pathway described above: Carbon metabolism - Phosphitispora sp. TUW77
KEGG pathway phos01200
Class: Pathway map

Modules complete in this genome
Serine biosynthesis, glycerate-3P => serine (M00020)
Cysteine biosynthesis, serine => cysteine (M00021)
Citrate cycle, first carbon oxidation, oxaloacetate => 2-oxoglutarate (M00010)
Glycolysis, core module involving three-carbon compounds (M00002)
Reductive acetyl-CoA pathway (Wood-Ljungdahl pathway) (M00377)
Pentose phosphate pathway, non-oxidative phase, fructose-6P => ribose-5P (M00007)
